Cardiolipin Biosynthesis CL(i-13:0/a-13:0/i-22:0/i-13:0) (SMP0055557, PW056474)

Organism: Homo sapiens
Category: Disease

Description
Cardiolipin (CL) is an important component of the inner mitochondrial membrane where it constitutes about 20% of the total lipid composition. It is essential for the optimal function of numerous enzymes that are involved in mitochondrial energy metabolism. (Wikipedia) Cardiolipin biosynthesis occurs mainly in the mitochondria, but there also exists an alternative synthesis route for CDP-diacylglycerol that takes place in the endoplasmic reticulum. This second route may supplement this pathway. All membrane-localized enzymes are coloured dark green in the image. First, dihydroxyacetone phosphate (or glycerone phosphate) from glycolysis is used by the cytosolic enzyme glycerol-3-phosphate dehydrogenase [NAD(+)] to synthesize sn-glycerol 3-phosphate. Second, the mitochondrial outer membrane enzyme glycerol-3-phosphate acyltransferase esterifies an acyl-group to the sn-1 position of sn-glycerol 3-phosphate to form 1-acyl-sn-glycerol 3-phosphate (lysophosphatidic acid or LPA). Third, the enzyme 1-acyl-sn-glycerol-3-phosphate acyltransferase converts LPA into phosphatidic acid (PA or 1,2-diacyl-sn-glycerol 3-phosphate) by esterifying an acyl-group to the sn-2 position of the glycerol backbone. PA is then transferred to the inner mitochondrial membrane to continue cardiolipin synthesis. Fourth, magnesium-dependent phosphatidate cytidylyltransferase catalyzes the conversion of PA into CDP-diacylglycerol. Fifth, CDP-diacylglycerol--glycerol-3-phosphate 3-phosphatidyltransferase synthesizes phosphatidylglycerophosphate (PGP). Sixth, phosphatidylglycerophosphatase and protein-tyrosine phosphatase dephosphorylates PGP to form phosphatidylglycerol (PG). Last, cardiolipin synthase catalyzes the synthesis of cardiolipin by transferring a phosphatidyl group from a second CDP-diacylglycerol to PG. It requires a divalent metal cation cofactor. Newly synthesized cardiolipins undergo remodeling, a process carried out by the enzyme tafazzin. A mutated tafazzin gene disrupts this post-synthetic remodeling and causes Barth syndrome (BTHS), an X-linked human disease (PMID: 16973164). BTHS patients seem to lack acyl specificity and consequently, many potential cardiolipin species can exist (PMID: 16226238).

Proteins
Phosphatidate cytidylyltransferase 2 (CDS2, O95674); Cardiolipin synthase (CRLS1, Q9UJA2); CDP-diacylglycerol--glycerol-3-phosphate 3-phosphatidyltransferase, mitochondrial (PGS1, Q32NB8); Glycerol-3-phosphate acyltransferase 1, mitochondrial (GPAM, Q9HCL2); Glycerol-3-phosphate dehydrogenase [NAD(+)], cytoplasmic (GPD1, P21695); Phosphatidylglycerophosphatase and protein-tyrosine phosphatase 1 (PTPMT1, Q8WUK0); 1-acyl-sn-glycerol-3-phosphate acyltransferase epsilon (AGPAT5, Q9NUQ2)

Metabolites
Anteisotridecanoyl-CoA; CDP-DG(i-13:0/a-13:0); CDP-DG(i-22:0/i-13:0); CL(i-13:0/a-13:0/i-22:0/i-13:0); Coenzyme A; Cytidine monophosphate; Cytidine triphosphate; Dihydroxyacetone phosphate; Glycerol 3-phosphate; Hydrogen Ion; Isotridecanoyl-CoA; LPA(i-13:0/0:0); NAD; NADH; PA(i-13:0/a-13:0); PG(i-13:0/a-13:0); PGP(i-13:0/a-13:0); Phosphate; Pyrophosphate; Water

Reactions and transport
1. NADH + Dihydroxyacetone phosphate + Hydrogen Ion => NAD + Glycerol 3-phosphate; catalyst: Glycerol-3-phosphate dehydrogenase [NAD(+)], cytoplasmic (GPD1)
2. Isotridecanoyl-CoA + Glycerol 3-phosphate => Coenzyme A + LPA(i-13:0/0:0); catalyst: Glycerol-3-phosphate acyltransferase 1, mitochondrial (GPAM)
3. Anteisotridecanoyl-CoA + LPA(i-13:0/0:0) => Coenzyme A + PA(i-13:0/a-13:0); catalyst: 1-acyl-sn-glycerol-3-phosphate acyltransferase epsilon (AGPAT5)
4. Cytidine triphosphate + PA(i-13:0/a-13:0) => CDP-DG(i-13:0/a-13:0) + Pyrophosphate; catalyst: Phosphatidate cytidylyltransferase 2 (CDS2); EC 2.7.7.41
5. CDP-DG(i-13:0/a-13:0) + Glycerol 3-phosphate => Cytidine monophosphate + PGP(i-13:0/a-13:0); catalyst: CDP-diacylglycerol--glycerol-3-phosphate 3-phosphatidyltransferase, mitochondrial (PGS1); EC 2.7.8.5
6. PGP(i-13:0/a-13:0) + Water => PG(i-13:0/a-13:0) + Phosphate; catalyst: Phosphatidylglycerophosphatase and protein-tyrosine phosphatase 1 (PTPMT1)
7. CDP-DG(i-22:0/i-13:0) + PG(i-13:0/a-13:0) => Cytidine monophosphate + CL(i-13:0/a-13:0/i-22:0/i-13:0); catalyst: Cardiolipin synthase (CRLS1)

Linked pathways
Glycolysis via Dihydroxyacetone phosphate

References
PMID 16678169, PMID 21173190, PMID 22409430, PMID 18238778, PMID 16460752, PMID 24549054, PMID 7772607, PMID 14702039, PMID 17974005